One subsystem of Lactobacillus johnsonii ATCC 33200 (Tjmoutinho/Lactobacillus), a genome-scale metabolic model of Lactobacillus johnsonii ATCC 33200: 3 reactions and 3 genes.
The model file names no subsystems; reactions are grouped by the subsystem or pathway that their identifiers have in BiGG, VMH, KEGG or MetaCyc, so a group may be only a fragment of its pathway.

1. glutamate racemase, EC 5.1.1.3
   L-Glutamate <=> D-Glutamate  (cytosol)
   Genes: 525330_._7_._peg_._1162 or 525330_._7_._peg_._49

2. UDP-N-acetylmuramoyl-L-alanine:D-glutamate ligase(ADP-forming), EC 6.3.2.9
   ATP + D-Glutamate + UDP-N-acetylmuramoyl-L-alanine => ADP + Phosphate + H+ + UDP-N-acetylmuramoyl-L-alanyl-D-glutamate  (cytosol)
   Genes: 525330_._7_._peg_._1632

3. UDP-N-acetylmuramate:L-alanine ligase (ADP-forming), EC 6.3.2.8
   ATP + L-Alanine + UDP-MurNAc => ADP + Phosphate + H+ + UDP-N-acetylmuramoyl-L-alanine  (cytosol)

Genes: 525330_._7_._peg_._1632, 525330_._7_._peg_._1162, 525330_._7_._peg_._49

Subsystem: D-Glutamine and D-glutamate metabolism